One subsystem of Path2Models BMID000000141519, a genome-scale metabolic model of Escherichia coli O103:H2 (strain 12009 / EHEC): 32 reactions and 63 genes.
The model assigns no subsystems; reactions are grouped by the KEGG pathway of their KEGG reaction, so a group may be only a fragment of its pathway. Arrows are two-way because the pipeline did not curate directions.

- H2O + L-glutamine zwitterion + 5-phosphoribosyl diphosphate ⇌ diphosphate(3-) + 5-phosphonato-D-ribosylaminium(1-) + L-glutamate in the intracellular. 5-phosphoribosylamine:diphosphate phospho-alpha-D-ribosyltransferase (glutamate-amidating) (EC 2.4.2.14), encoded by ECO103_2776 or MetaCyc_GJA9_2863_MONOMER.
- H2O + 2 ATP + L-glutamine zwitterion + bicarbonate ⇌ 2 H(+) + carbamoyl phosphate(2-) + 2 ADP + L-glutamate + phosphate in the intracellular. hydrogen-carbonate:L-glutamine amido-ligase (ADP-forming, carbamate-phosphorylating) (EC 6.3.5.5), encoded by ECO103_0033 or ECO103_0034 or MetaCyc_GJA9_33_MONOMER or MetaCyc_GJA9_34_MONOMER.
- H(+) + N-carbamoyl-L-aspartate(2-) + phosphate ⇌ carbamoyl phosphate(2-) + L-aspartate(1-) in the intracellular. carbamoyl-phosphate:L-aspartate carbamoyltransferase (EC 2.1.3.2), encoded by ECO103_5041 or ECO103_5042 or MetaCyc_GJA9_5229_MONOMER or MetaCyc_GJA9_5230_MONOMER.
- H(+) + IMP(2-) + L-aspartate(1-) + GTP ⇌ 2 H(+) + GDP(2-) + N(6)-(1,2-dicarboxylatoethyl)-AMP(4-) + phosphate in the intracellular. IMP:L-aspartate ligase (GDP-forming) (EC 6.3.4.4), encoded by ECO103_4970 or MetaCyc_GJA9_5158_MONOMER.
- AMP + fumarate(2-) ⇌ N(6)-(1,2-dicarboxylatoethyl)-AMP(4-) in the intracellular. N6-(1,2-dicarboxyethyl)AMP AMP-lyase (fumarate-forming) (EC 4.3.2.2), encoded by ECO103_1255 or MetaCyc_GJA9_1291_MONOMER.
- H(+) + diphosphate(3-) + AMP + L-asparagine zwitterion ⇌ NH4(+) + ATP + L-aspartate(1-) in the intracellular. L-aspartate:ammonia ligase (AMP-forming) (EC 6.3.1.1, 6.3.5.4), encoded by ECO103_4414 or ECO103_0670 or ECO103_1961 or ECO103_3540 or MetaCyc_GJA9_691_MONOMER or MetaCyc_GJA9_4579_MONOMER.
- H2O + ATP + L-glutamine zwitterion + L-aspartate(1-) ⇌ H(+) + diphosphate(3-) + AMP + L-asparagine zwitterion + L-glutamate in the intracellular. L-aspartate:L-glutamine amido-ligase (AMP-forming) (EC 6.3.5.4), encoded by ECO103_0670 or ECO103_1961 or ECO103_3540 or ECO103_4414 or ECO103_3959 or ECO103_3960 or MetaCyc_GJA9_691_MONOMER.
- NH4(+) + L-aspartate(1-) ⇌ L-asparagine zwitterion + H2O in the intracellular. L-Asparagine amidohydrolase (EC 3.5.1.1, 3.5.1.38, 3.5.5.4), encoded by ECO103_1961 or ECO103_3540 or ECO103_0670 or ECO103_4414 or MetaCyc_GJA9_901_MONOMER or MetaCyc_GJA9_2012_MONOMER or MetaCyc_GJA9_3666_MONOMER.
- oxaloacetate + L-glutamate ⇌ 2-oxoglutarate + L-aspartate(1-) in the intracellular. L-Aspartate:2-oxoglutarate aminotransferase (EC 2.6.1.1), encoded by ECO103_0973 or ECO103_2754 or MetaCyc_GJA9_1004_MONOMER.
- pyruvate + L-glutamate ⇌ 2-oxoglutarate + L-alanine zwitterion in the intracellular. L-Alanine:2-oxoglutarate aminotransferase (EC 2.6.1.2), encoded by ECO103_2754 or ECO103_0973.
- H(+) + 2-oxoglutarate + L-glutamine zwitterion + NADPH ⇌ NADP(+) + 2 L-glutamate in the intracellular. L-Glutamate:NADP+ oxidoreductase (transaminating) (EC 1.4.1.13), encoded by ECO103_3959 or ECO103_3960 or ECO103_0973 or ECO103_1954 or ECO103_0670 or MetaCyc_GJA9_4097_MONOMER.
- H(+) + NADH(2-) + 2-oxoglutarate + L-glutamine zwitterion ⇌ NAD(+) + 2 L-glutamate in the intracellular. L-glutamate:NAD+ oxidoreductase (transaminating) (EC 1.4.1.14), encoded by ECO103_3959 or ECO103_3960 or ECO103_0973 or ECO103_1954 or ECO103_0670 or MetaCyc_GJA9_4097_MONOMER.
- H2O + NADP(+) + L-glutamate ⇌ H(+) + NH4(+) + 2-oxoglutarate + NADPH in the intracellular. L-Glutamate:NADP+ oxidoreductase (deaminating) (EC 1.4.1.13, 1.4.1.2, 1.4.1.3, 1.4.1.4), encoded by ECO103_1954 or ECO103_0973 or ECO103_3959 or ECO103_3960 or MetaCyc_GJA9_2005_MONOMER or MetaCyc_GJA9_4097_MONOMER.
- 4-oxobutanoate + L-glutamate ⇌ 4-aminobutanoate + 2-oxoglutarate in the intracellular. 4-aminobutanoate:2-oxoglutarate aminotransferase (EC 2.6.1.19), encoded by ECO103_1466 or ECO103_3203 or MetaCyc_GJA9_3311_MONOMER.
- H(+) + L-glutamate ⇌ CO(2) + 4-aminobutanoate in the intracellular. L-glutamate 1-carboxy-lyase (4-aminobutanoate-forming) (EC 4.1.1.15, 4.1.1.19), encoded by ECO103_1620 or ECO103_4245 or MetaCyc_GJA9_132_MONOMER or MetaCyc_GJA9_1666_MONOMER or MetaCyc_GJA9_4392_MONOMER.
- 4-oxobutanoate + L-alanine zwitterion ⇌ 4-aminobutanoate + pyruvate in the intracellular. 4-aminobutyrate transaminase (pyruvate dependent) (EC 2.6.1.-, 2.6.1.96), encoded by ECO103_1466 or ECO103_3203.
- pyruvate + glycine ⇌ L-alanine zwitterion + glyoxylate in the intracellular. L-Alanine:glyoxylate aminotransferase (EC 2.6.1.44), encoded by ECO103_2754.
- H2O + L-alanine zwitterion + NAD(+) ⇌ H(+) + NADH(2-) + NH4(+) + pyruvate in the intracellular. L-Alanine:NAD+ oxidoreductase (deaminating) (EC 1.4.1.1), encoded by ECO103_2754.
- 2 H(+) + NADH(2-) + succinate(2-) ⇌ 4-oxobutanoate + H2O + NAD(+) in the intracellular. Succinate-semialdehyde:NAD+ oxidoreductase (EC 1.2.1.16, 1.2.1.24), encoded by ECO103_3202 or MetaCyc_GJA9_3310_MONOMER.
- 2 H2O + (S)-1-pyrroline-5-carboxylate + NAD(+) ⇌ H(+) + NADH(2-) + L-glutamate in the intracellular. (S)-1-pyrroline-5-carboxylate:NAD+ oxidoreductase (EC 1.5.1.-, 1.5.1.12), encoded by ECO103_1060.
- H(+) + L-glutamine zwitterion + ADP + phosphate ⇌ NH4(+) + ATP + L-glutamate in the intracellular. L-Glutamate:ammonia ligase (ADP-forming) (EC 6.3.1.2), encoded by ECO103_4301 or ECO103_0461 or ECO103_1654 or MetaCyc_GJA9_4448_MONOMER.
- H2O + L-glutamine zwitterion ⇌ NH4(+) + L-glutamate in the intracellular. L-Glutamine amidohydrolase (EC 1.4.1.13, 1.4.7.1, 3.5.1.2, 3.5.1.38, 4.3.3.6, 6.3.5.4, 6.3.5.5), encoded by ECO103_0461 or ECO103_1654 or ECO103_4301 or MetaCyc_GJA9_33_MONOMER or MetaCyc_GJA9_34_MONOMER or MetaCyc_GJA9_473_MONOMER or MetaCyc_GJA9_691_MONOMER or MetaCyc_GJA9_1700_MONOMER or MetaCyc_GJA9_4097_MONOMER.
- 2 H2O + (S)-1-pyrroline-5-carboxylate + NADP(+) ⇌ H(+) + NADPH + L-glutamate in the intracellular. (S)-1-pyrroline-5-carboxylate:NADP+ oxidoreductase (EC 1.5.1.12), encoded by ECO103_1060 or MetaCyc_GJA9_1092_MONOMER.
- L-glutamine zwitterion + beta-D-fructofuranose 6-phosphate(2-) ⇌ 2-ammonio-2-deoxy-D-glucopyranose 6-phosphate(1-) + L-glutamate in the intracellular. L-glutamine:D-fructose-6-phosphate isomerase (deaminating) (EC 2.6.1.16), encoded by ECO103_4429 or ECO103_0674 or ECO103_1165 or MetaCyc_GJA9_4594_MONOMER.
- H2O + NAD(+) + L-glutamate ⇌ H(+) + NADH(2-) + NH4(+) + 2-oxoglutarate in the intracellular. L-glutamate:NAD+ oxidoreductase (deaminating) (EC 1.4.1.2, 1.4.1.3, 1.4.1.4), encoded by ECO103_1954 or ECO103_0973 or ECO103_3959 or ECO103_3960.
- H2O + dioxygen + L-aspartate(1-) ⇌ NH4(+) + hydrogen peroxide + oxaloacetate in the intracellular. L-Aspartic acid:oxygen oxidoreductase (deaminating) (EC 1.4.3.15, 1.4.3.16, 1.4.3.2), encoded by ECO103_3152.
- NH4(+) + fumarate(2-) ⇌ L-aspartate(1-) in the intracellular. L-Aspartate ammonia-lyase (EC 3.5.1.38, 4.3.1.1), encoded by ECO103_4934 or MetaCyc_GJA9_5119_MONOMER.
- H(+) + diphosphate(3-) + AMP + (N(omega)-L-arginino)succinate(1-) ⇌ L-citrulline zwitterion + ATP + L-aspartate(1-) in the intracellular. L-Citrulline:L-aspartate ligase (AMP-forming) (EC 6.3.4.5), encoded by ECO103_3920 or MetaCyc_GJA9_4056_MONOMER.
- pyruvate + L-aspartate(1-) ⇌ L-alanine zwitterion + oxaloacetate in the intracellular. L-alanine:oxaloacetate aminotransferase (EC 2.6.1.12), encoded by ECO103_2754.
- 3 H(+) + carbamoyl phosphate(2-) + 2 ADP + phosphate ⇌ CO(2) + NH4(+) + H2O + 2 ATP in the intracellular. Carbon-dioxide:ammonia ligase (ADP-forming,carbamate-phosphorylating) (EC 6.3.4.16), encoded by ECO103_0300 or ECO103_0493 or ECO103_3449 or MetaCyc_GJA9_33_MONOMER or MetaCyc_GJA9_34_MONOMER.
- 2 H(+) + succinate(2-) + NADPH ⇌ 4-oxobutanoate + H2O + NADP(+) in the intracellular. Succinate-semialdehyde:NADP+ oxidoreductase (EC 1.2.1.16, 1.2.1.79), encoded by ECO103_3202 or MetaCyc_GJA9_3310_MONOMER.
- L-argininium(1+) + fumarate(2-) ⇌ (N(omega)-L-arginino)succinate(1-) in the intracellular. 2-(Nomega-L-arginino)succinate arginine-lyase (fumarate-forming) (EC 4.3.2.1), encoded by ECO103_4716 or MetaCyc_GJA9_4885_MONOMER.

Subsystem: Alanine, aspartate and glutamate metabolism